SRR9222324.asm1 (Gibbons-Lab/2021_microbiome_course_data): Fatty acid synthesis
Organism: an organism or community that the file does not name
4 reactions and 6 genes.
The model file names no subsystems; reactions are grouped by the subsystem or pathway that their identifiers have in BiGG, VMH, KEGG or MetaCyc, so a group may be only a fragment of its pathway.

1. Fatty acid biosynthesis (n-C14:1)
   Dodecanoyl-ACP (n-C12:0ACP) + 2 H+ + Malonyl-[acyl-carrier protein] + NADPH => Acyl carrier protein + CO2 + H2O + NADP+ + Cis-tetradec-7-enoyl-[acyl-carrier protein] (n-C14:1)  (cytosol)
   Genes: (k141_37_60 and k141_37_61 and k141_39_58) or (k141_37_60 and k141_37_61 and k141_37_62 and k141_39_58)
   MetaNetX MNXR99417

2. B-ketoacyl synthetase (octadecanoate), EC 2.3.1.41
   Acetyl-CoA + 23 H+ + 8 Malonyl CoA + 16 NADPH => 8 CO2 + 9 CoA + 7 H2O + 16 NADP+ + Octadecanoate (n-C18:0)  (cytosol)
   Genes: (k141_37_61 and k141_37_62 and k141_37_63) or (k141_37_61 and k141_37_62 and k141_37_63 and k141_39_136)
   MetaNetX MNXR100911

3. B-ketoacyl synthetase (n-C18:1)
   Acetyl-CoA + 22 H+ + 8 Malonyl CoA + 15 NADPH => 8 CO2 + 9 CoA + 7 H2O + 15 NADP+ + Octadecenoate (n-C18:1)  (cytosol)
   Genes: (k141_37_61 and k141_37_62 and k141_37_63) or (k141_37_61 and k141_37_62 and k141_37_63 and k141_39_136)
   MetaNetX MNXR100915

4. B-ketoacyl synthetase (n-C16:1)
   Acetyl-CoA + 19 H+ + 7 Malonyl CoA + 13 NADPH => 7 CO2 + 8 CoA + 6 H2O + Hexadecenoate (n-C16:1) + 13 NADP+  (cytosol)
   Genes: (k141_37_61 and k141_37_62 and k141_37_63) or (k141_37_61 and k141_37_62 and k141_37_63 and k141_39_136)
   MetaNetX MNXR100923

Genes: k141_37_60, k141_37_61, k141_39_58, k141_37_62, k141_37_63, k141_39_136